One subsystem of filtered-Reactions.tbl (DriesClose/Validation-PaRMMoSaHN), a genome-scale metabolic model of an organism or community that the file does not name: 11 reactions and 2 genes.

1. Adenosine:phosphate alpha-D-ribosyltransferase, EC 2.4.2.1
   Phosphate + Adenosine <=> Adenine + Ribose 1-phosphate  (cytosol)
   Genes: HFBJIN_16220 or HFBJIN_21045

2. Deoxyadenosine:orthophosphate ribosyltransferase, EC 2.4.2.1
   Phosphate + Deoxyadenosine <=> Adenine + deoxyribose-1-phosphate  (cytosol)
   Genes: HFBJIN_16220 or HFBJIN_21045

3. Deoxyguanosine:orthophosphate ribosyltransferase, EC 2.4.2.1
   Phosphate + Deoxyguanosine <=> Guanine + deoxyribose-1-phosphate  (cytosol)
   Genes: HFBJIN_16220 or HFBJIN_21045

4. guanosine:phosphate alpha-D-ribosyltransferase, EC 2.4.2.1
   Phosphate + Guanosine <=> Ribose 1-phosphate + Guanine  (cytosol)
   Genes: HFBJIN_16220 or HFBJIN_21045

5. inosine:phosphate alpha-D-ribosyltransferase, EC 2.4.2.1
   Phosphate + Inosine <=> Ribose 1-phosphate + HYXN  (cytosol)
   Genes: HFBJIN_16220 or HFBJIN_21045

6. Deoxyinosine:orthophosphate ribosyltransferase, EC 2.4.2.1
   Phosphate + Deoxyinosine <=> HYXN + deoxyribose-1-phosphate  (cytosol)
   Genes: HFBJIN_16220 or HFBJIN_21045

7. deoxyuridine:orthophosphate 2-deoxy-D-ribosyltransferase, EC 2.4.2.1
   Phosphate + Deoxyuridine <=> Uracil + deoxyribose-1-phosphate  (cytosol)
   Genes: HFBJIN_16220 or HFBJIN_21045

8. purine-nucleoside:phosphate ribosyltransferase, EC 2.4.2.1
   Phosphate + Nebularine <=> Ribose 1-phosphate + Purine  (cytosol)
   Genes: HFBJIN_16220 or HFBJIN_21045

9. N-Ribosylnicotinamide:orthophosphate ribosyltransferase, EC 2.4.2.1
   Phosphate + N-Ribosylnicotinamide => H+ + Ribose 1-phosphate + Nicotinamide  (cytosol)
   Genes: HFBJIN_16220 or HFBJIN_21045

10. Nicotinate D-ribonucleoside:orthophosphate ribosyltransferase, EC 2.4.2.1
   Phosphate + Nicotinate D-ribonucleoside => H+ + Ribose 1-phosphate + Niacin  (cytosol)
   Genes: HFBJIN_16220 or HFBJIN_21045

11. Xanthosine:orthophosphate ribosyltransferase, EC 2.4.2.1
   Phosphate + Xanthosine => Ribose 1-phosphate + XAN  (cytosol)
   Genes: HFBJIN_16220 or HFBJIN_21045

Genes: HFBJIN_16220, HFBJIN_21045

Subsystem: salinosporamide A biosynthesis